iHol (Cecilio8422/iHol_GSMM): D-galactose degradation I (Leloir pathway)
Organism: an organism or community that the file does not name
4 reactions and 3 genes.

reaction | equation | compartment | EC | gene rule | PMID
ALDOSE1EPIM_RXN_L2R: ALDOSE1EPIM-RXN | beta-D-galactose → alpha-D-galactose | cytosol | 5.1.3.3 | Rhimi1_1_285317 or Rhimi1_1_287146 | -
GALACTOKIN_RXN_L2R: GALACTOKIN-RXN | alpha-D-galactose + ATP → ADP + alpha-D-galactose 1-phosphate + H+ | cytosol | 2.7.1.6 | Rhimi1_1_202545 | -
RXN_10639_L2R: RXN-10639 | alpha-D-glucose 1-phosphate → beta-D-glucose 1-phosphate | cytosol | - | none (spontaneous) | -
BETA_PHOSPHOGLUCOMUTASE_RXN_L2R: BETA-PHOSPHOGLUCOMUTASE-RXN | beta-D-glucose 1-phosphate → beta-D-glucose-6-phosphate | cytosol | 5.4.2.6 | - | -